One subsystem of 1496.2021.PATRIC.KEGGprot.bhi (csbl/cdifficile_diet_interactions), a genome-scale metabolic model of an organism or community that the file does not name: 3 reactions and 6 genes.
The model file names no subsystems; reactions are grouped by the subsystem or pathway that their identifiers have in BiGG, VMH, KEGG or MetaCyc, so a group may be only a fragment of its pathway.
Gene identifiers with a prefix, such as cth:Cthe_2697, appear to be sequence matches in KEGG and can belong to other species.

1. ALAR, EC 5.1.1.1
   L-Alanine ⇌ D-Alanine  (cytosol)
   Genes: cth:Cthe_2697 or cdf:CD630_34630

2. D-Alanine:poly(ribitol phosphate) ligase (AMP-forming), EC 6.1.1.13
   (Ribitol phosphate)n + ATP + D-Alanine ⇌ O-D-Alanyl-poly(ribitol phosphate) + PPi + AMP + H+  (cytosol)
   Genes: cdf:CD630_28510 or cdf:CD630_28530

3. ALAALAr, EC 6.3.2.4
   ATP + 2 D-Alanine → ADP + Phosphate + H+ + Ala-Ala  (cytosol)
   Genes: mmn:midi_01206 or cdf:CD630_14080

Genes: cdf:CD630_28510, cdf:CD630_28530, cth:Cthe_2697, cdf:CD630_34630, mmn:midi_01206, cdf:CD630_14080

Subsystem: D-Alanine metabolism